AGORA2 Streptococcus pneumoniae GA16531: Hyaluronan metabolism
Organism: Streptococcus pneumoniae GA16531
3 reactions.

1. beta-glucuronidase, hyaluronan degradation, EC 3.2.1.31
   Water + hyaluronan => D-glucuronate + hyaluronan degradation product 1  (extracellular space)

2. beta-N-acetylhexosaminidase, hyaluronan degradation, EC 3.2.1.52
   Water + hyaluronan degradation product 1 => N-acetyl-D-glucosamine + hyaluronan biosynthesis, precursor 1  (extracellular space)

3. beta-glucuronidase, hyaluronan degradation, EC 3.2.1.31
   2 Water + hyaluronan biosynthesis, precursor 1 => N-acetyl-D-glucosamine + D-glucuronate  (extracellular space)